Pathway: Integrated stress response (ISR) signaling pathway - Methanoculleus bourgensis MS2
KEGG pathway mbg04156
Organism: Methanoculleus bourgensis MS2 (Prokaryotes > Archaea > Methanobacteriota > Methanoculleus)
Derived from the reference map by orthology, which does not show that the pathway is active here.
Class: Cellular Processes > Cell growth and death

Genes
- BN140_1466: translation initiation factor eIF-2 alpha subunit [K03237]
- BN140_1373: Translation initiation factor 2 subunit beta [K03238]
- BN140_1420: translation initiation factor IF-2 subunit gamma [K03242]
- BN140_t001: tRNA-Met [K14230]
- BN140_t045: tRNA-Met [K14230]
- dnaK (BN140_2284): molecular chaperone DnaK [K04043]
- thsA1 (BN140_0150): Thermosome subunit alpha [K04077; EC 5.6.1.7]
- groEL (BN140_1633): Chaperonin GroEL [K04077; EC 5.6.1.7]
- thsA3 (BN140_2485): Thermosome subunit beta [K04077; EC 5.6.1.7]
